One subsystem of Muricauda_eckloniae (AuReMe/HoloInteract), a genome-scale metabolic model of an organism or community that the file does not name: 7 reactions and 10 genes.
The model file names no subsystems; reactions are grouped by the subsystem or pathway that their identifiers have in BiGG, VMH, KEGG or MetaCyc, so a group may be only a fragment of its pathway.

reaction | equation | compartment | EC | gene rule | PMID
LL-2,6-diaminoheptanedioate:2-oxoglutarate aminotransferase | L,L-diaminopimelate + 2-oxoglutarate ⇌ (S)-2,3,4,5-tetrahydrodipicolinate + L-glutamate + H2O + H+ | cytosol | - | BSI__Clin_U_DA1__k141_114303_119 | -
L-Aspartate-4-semialdehyde hydro-lyase (adding pyruvate and | pyruvate + L-aspartate 4-semialdehyde → (2S,4S)-4-hydroxy-2,3,4,5-tetrahydrodipicolinate + H2O + H+ | cytosol | - | (BSI__Clin_U_DA1__k141_137024_498) or (BSI__Clin_U_DA1__k141_17063_87) | -
RXN-14014 | (2S,4S)-4-hydroxy-2,3,4,5-tetrahydrodipicolinate + NAD(P)H + H+ → (S)-2,3,4,5-tetrahydrodipicolinate + NAD(P)+ + H2O | cytosol | - | BSI__Clin_U_DA1__k141_137024_230 | -
ATP:L-aspartate 4-phosphotransferase | L-aspartate + ATP → L-aspartyl-4-phosphate + ADP | cytosol | - | (BSI__Clin_U_DA1__k141_114303_141) or (BSI__Clin_U_DA1__k141_156287_20) or (BSI__Clin_U_DA1__k141_28650_353) | -
L-Aspartate-4-semialdehyde:NADP+ oxidoreductase (phosphorylating) | L-aspartate 4-semialdehyde + phosphate + NADP+ ⇌ L-aspartyl-4-phosphate + NADPH + H+ | cytosol | - | BSI__Clin_U_DA1__k141_119494_180 | -
LL-2,6-Diaminoheptanedioate 2-epimerase | L,L-diaminopimelate → meso-diaminopimelate | cytosol | - | BSI__Clin_U_DA1__k141_137024_476 | -
meso-2,6-Diaminoheptanedioate carboxy-lyase | meso-diaminopimelate + H+ → L-lysine + CO2 | cytosol | - | BSI__Clin_U_DA1__k141_137024_115 | -

Genes: BSI__Clin_U_DA1__k141_114303_119, BSI__Clin_U_DA1__k141_137024_498, BSI__Clin_U_DA1__k141_17063_87, BSI__Clin_U_DA1__k141_114303_141, BSI__Clin_U_DA1__k141_156287_20, BSI__Clin_U_DA1__k141_28650_353, BSI__Clin_U_DA1__k141_137024_115, BSI__Clin_U_DA1__k141_137024_230, BSI__Clin_U_DA1__k141_137024_476, BSI__Clin_U_DA1__k141_119494_180

Subsystem: L-lysine biosynthesis VI